Reactions with no subsystem in Escherichia coli (strain ATCC 33849 / DSM 4235 / NCIB 12045 / K12 / DH1) (part 3 of 5)
Subsystem of Path2Models BMID000000142406, a genome-scale metabolic model of Escherichia coli (strain ATCC 33849 / DSM 4235 / NCIB 12045 / K12 / DH1). It holds 688 reactions and 645 genes.

- H(+) + NADH(2-) + a crotonyl-[acp] <-> a butyryl-[acp] + NAD(+) in the intracellular. MNXR23948_i (EC 1.3.1.9), no gene assigned.
- H(+) + a butyryl-[acp] + malonyl-CoA <-> CoA + CO(2) + a 3-oxo-hexanoyl-[acp] in the intracellular. MNXR63792_i (EC 2.3.1.41), encoded by MetaCyc_GJMW_2605_MONOMER.
- 2 H(+) + S-adenosyl-L-methionine + cobalt-precorrin-7 <-> CO(2) + S-adenosyl-L-homocysteine + cobalt-precorrin-8x in the intracellular. MNXR9219_i (EC 2.1.1.196), no gene assigned.
- cobalt-precorrin-8x <-> cobyrinate in the intracellular. MNXR37818_i, no gene assigned.
- H(+) + S-adenosyl-L-homocysteine + tRNA containing 5-methylaminomethyl-2-thiouridylate <-> S-adenosyl-L-methionine + a tRNA containing 5-aminomethyl-2-thiouridine in the intracellular. S-adenosyl-L-methionine:tRNA 5-methylaminomethyl-2-thiouridine methyltransferase (EC 2.1.1.61), encoded by MetaCyc_GJMW_2563_MONOMER.
- polynucleotide + S-adenosyl-L-methionine <-> S-adenosyl-L-homocysteine + tRNA containing 5-methylaminomethyl-2-thiouridylate in the intracellular. 2.1.1.61-RXN, encoded by MetaCyc_GJMW_2563_MONOMER.
- H(+) + S-adenosyl-L-homocysteine + N1-methylguanine9 in tRNA <-> guanine9 in tRNA + S-adenosyl-L-methionine in the intracellular. MNXR57541_i (EC 2.1.1.221), encoded by MetaCyc_GJMW_1092_MONOMER.
- H(+) + S-adenosyl-L-homocysteine + N1-methylguanine37 in tRNA <-> guanine37 in tRNA + S-adenosyl-L-methionine in the intracellular. MNXR57540_i (EC 2.1.1.228), encoded by MetaCyc_GJMW_1092_MONOMER.
- H(+) + S-adenosyl-L-methionine + cobalt-precorrin-3 <-> S-adenosyl-L-homocysteine + cobalt-precorrin-4 in the intracellular. MNXR37816_i (EC 2.1.1.131), encoded by MetaCyc_GJMW_570_MONOMER.
- S-adenosyl-L-homocysteine + cobalt-precorrin-5A <-> S-adenosyl-L-methionine + cobalt-precorrin-4 in the intracellular. MNXR37817_i (EC 2.1.1.133), no gene assigned.
- trans-aconitate(3-) + S-adenosyl-L-methionine <-> S-adenosyl-L-homocysteine + (2E)-3-(methoxycarbonyl)pent-2-enedioate(2-) in the intracellular. S-adenosyl-L-methionine:(E)-prop-1-ene-1,2,3-tricarboxylate 2'-O-methyltransferase (EC 2.1.1.144), encoded by MetaCyc_GJMW_2174_MONOMER.
- 2 H(+) + S-adenosyl-L-homocysteine + cobalt-precorrin-6A <-> S-adenosyl-L-methionine + cobalt-precorrin-5B in the intracellular. MNXR9218_i (EC 2.1.1.195), no gene assigned.
- H2O + cobalt-precorrin-5A <-> H(+) + cobalt-precorrin-5B + acetaldehyde in the intracellular. MNXR9226_i (EC 3.7.1.12), no gene assigned.
- 2 H2O + acetaldehyde <-> hydrogen peroxide + ethanol in the intracellular. MNXR1047_i (EC 1.11.1.6), encoded by MetaCyc_GJMW_1955_MONOMER.
- ethanol + phosphate <-> ethyl phosphate(2-) + H2O in the intracellular. MNXR23435_i (EC 3.1.3.1), encoded by MetaCyc_GJMW_171_MONOMER or MetaCyc_GJMW_221_MONOMER or MetaCyc_GJMW_2053_MONOMER or MetaCyc_GJMW_2451_MONOMER or MetaCyc_GJMW_2715_MONOMER or MetaCyc_GJMW_2961_MONOMER or MetaCyc_GJMW_2986_MONOMER or MetaCyc_GJMW_3293_MONOMER or MetaCyc_GJMW_3947_MONOMER.
- H(+) + S-adenosyl-L-homocysteine + cobalt-precorrin-3 <-> S-adenosyl-L-methionine + cobalt-precorrin-2 in the intracellular. MNXR37815_i (EC 2.1.1.151), no gene assigned.
- S-adenosyl-L-methionine + peptidyl-glutamate <-> a protein-L-glutamate--O5-methyl-ester + S-adenosyl-L-homocysteine in the intracellular. MNXR61903_i (EC 2.1.1.80), encoded by MetaCyc_GJMW_1801_MONOMER.
- methanol + peptidyl-glutamate <-> a protein-L-glutamate--O5-methyl-ester + H2O in the intracellular. MNXR62022_i (EC 3.1.1.61), encoded by MetaCyc_GJMW_1802_MONOMER.
- H(+) + S-adenosyl-L-homocysteine + 5'-deoxyadenosine + L-methionine zwitterion + an unsulfurated sulfur acceptor + 2-methylthio-N-6-isopentyl adenosine-37 tRNA <-> 2 S-adenosyl-L-methionine + N-6-isopentyl adenosine-37 tRNA + S-sulfanyl-[acceptor] in the intracellular. MNXR49860_i (EC 2.8.1.-), encoded by MetaCyc_GJMW_2972_MONOMER.
- an L-cysteine desulfurase + S-sulfanyl-[acceptor] <-> an [L-cysteine desulfurase]-S-sulfanyl-L-cysteine + a sulfur acceptor in the intracellular. MNXR49618_i, encoded by MetaCyc_GJMW_898_MONOMER.
- a carboxy-adenylated small subunit of molybdopterin synthase + an [L-cysteine desulfurase]-S-sulfanyl-L-cysteine <-> a thiocarboxylated small subunit of molybdopterin synthase + AMP + an L-cysteine desulfurase in the intracellular. MNXR22178_i (EC 2.8.1.11), encoded by MetaCyc_GJMW_2868_MONOMER.
- 2 a small subunit of molybdopterin synthase + molybdopterin(3-) <-> 2 a thiocarboxylated small subunit of molybdopterin synthase + precursor Z + H2O in the intracellular. MNXR63500_i (EC 2.8.1.12), encoded by MetaCyc_GJMW_2909_MONOMER.
- diphosphate(3-) + precursor Z <-> GTP in the intracellular. MNXR9544_i (EC 4.1.99.18), encoded by MetaCyc_GJMW_2913_MONOMER.
- L-cysteine zwitterion + an L-cysteine desulfurase <-> L-alanine zwitterion + an [L-cysteine desulfurase]-S-sulfanyl-L-cysteine in the intracellular. MNXR24160_i (EC 2.8.1.7), encoded by MetaCyc_GJMW_898_MONOMER or MetaCyc_GJMW_1167_MONOMER.
- H(+) + L-cysteine zwitterion + a sulfur acceptor <-> L-alanine zwitterion + S-sulfanyl-[acceptor] in the intracellular. MNXR62633_i (EC 2.8.1.7), encoded by MetaCyc_GJMW_898_MONOMER.
- H(+) + biotin + 2 5'-deoxyadenosine + 2 L-methionine zwitterion + an unsulfurated sulfur acceptor <-> dethiobiotin(1-) + 2 S-adenosyl-L-methionine + S-sulfanyl-[acceptor] in the intracellular. MNXR49040_i (EC 2.8.1.6), encoded by MetaCyc_GJMW_2919_MONOMER.
- 2 H(+) + an epoxyqueuosine34 in tRNA + adenine + L-methionine zwitterion <-> a 7-aminomethyl-7-deazaguanosine34 in tRNA + S-adenosyl-L-methionine in the intracellular. MNXR24120_i (EC 2.4.99.17), encoded by MetaCyc_GJMW_3272_MONOMER.
- 7-ammoniomethyl-7-deazaguanine + a guanine34 in tRNA <-> a 7-aminomethyl-7-deazaguanosine34 in tRNA + guanine in the intracellular. MNXR63854_i (EC 2.4.2.29), encoded by MetaCyc_GJMW_3271_MONOMER.
- H(+) + queuine + a guanine34 in tRNA <-> guanine + queuosine at position 34 of a tRNA in the intracellular. MNXR62085_i (EC 2.4.2.29), encoded by MetaCyc_GJMW_3271_MONOMER.
- an epoxyqueuosine34 in tRNA <-> queuosine at position 34 of a tRNA in the intracellular. MNXR49556_i, encoded by MetaCyc_GJMW_3909_MONOMER.
- H2O + guanosine <-> aldehydo-D-ribose + guanine in the intracellular. MNXR24172_i (EC 3.2.2.1), encoded by MetaCyc_GJMW_3041_MONOMER.
- beta-D-ribose <-> aldehydo-D-ribose in the intracellular. MNXR24255_i, no gene assigned.
- H(+) + ribose-1-arsenate + dihydrolipoate <-> lipoate + aldehydo-D-ribose + arsenite(1-) in the intracellular. MNXR22786_i, encoded by MetaCyc_GJMW_1203_MONOMER or MetaCyc_GJMW_1228_MONOMER.
- H(+) + ADP + D-ribose 5-phosphate <-> aldehydo-D-ribose + ATP in the intracellular. MNXR62118_i (EC 2.7.1.15), encoded by MetaCyc_GJMW_4328_MONOMER.
- H2O + uridine <-> uracil + aldehydo-D-ribose in the intracellular. MNXR6175_i (EC 3.2.2.3), encoded by MetaCyc_GJMW_3041_MONOMER.
- H2O + adenosine <-> adenine + aldehydo-D-ribose in the intracellular. MNXR20082_i (EC 3.2.2.7), encoded by MetaCyc_GJMW_3647_MONOMER.
- H2O + inosine <-> aldehydo-D-ribose + hypoxanthine in the intracellular. MNXR20463_i (EC 3.2.2.2), no gene assigned.
- H2O + xanthosine <-> aldehydo-D-ribose + 9H-xanthine in the intracellular. MNXR24171_i (EC 3.2.2.1), encoded by MetaCyc_GJMW_3041_MONOMER.
- H2O + purine ribonucleoside <-> aldehydo-D-ribose + purine nucleobase in the intracellular. MNXR37246_i (EC 3.2.2.1), encoded by MetaCyc_GJMW_3041_MONOMER.
- purine ribonucleoside + phosphate <-> alpha-D-ribose 1-phosphate(2-) + purine nucleobase in the intracellular. MNXR37237_i (EC 2.4.2.1), encoded by MetaCyc_GJMW_3692_MONOMER.
- adenine + 2'-(5''-triphosphoribosyl)-3'-dephospho-CoA <-> ATP + 3'-dephospho-CoA(2-) in the intracellular. ATP:3'-dephospho-CoA 5-triphosphoribosyltransferase (EC 2.7.8.25), encoded by MetaCyc_GJMW_3078_MONOMER.
- uracil + an AP(apurinic or apyrimidinic) site created by glycosylic bond cleavage <-> a DNA with uracil in the intracellular. MNXR24137_i (EC 3.2.2.27), encoded by MetaCyc_GJMW_1117_MONOMER.
- H2O + arsenite(1-) + an oxidized glutaredoxin <-> a reduced glutaredoxin + arsenate(2-) in the intracellular. MNXR24028_i (EC 1.20.4.1), encoded by MetaCyc_GJMW_1203_MONOMER or MetaCyc_GJMW_1228_MONOMER or MetaCyc_GJMW_213_MONOMER.
- 2 glutathione + an oxidized glutaredoxin <-> glutathione disulfide(2-) + a reduced glutaredoxin in the intracellular. MNXR20655_i (EC 1.8.4.-), no gene assigned.
- H(+) + NH4(+) + 5'-deoxyadenosine + dTDP-3-oxo-3,4,6-trideoxy-α-D-glucopyranose + L-methionine zwitterion + an oxidized electron acceptor <-> dTDP-4-amino-4,6-dideoxy-D-glucose(1-) + S-adenosyl-L-methionine + AH2 in the intracellular. MNXR62684_i (EC 4.3.1.-), no gene assigned.
- H(+) + NADH(2-) + an oxidized electron acceptor <-> AH2 + NAD(+) in the intracellular. NADH:acceptor oxidoreductase (EC 1.6.99.3, 1.6.99.5), encoded by MetaCyc_GJMW_1408_MONOMER or MetaCyc_GJMW_986_MONOMER or MetaCyc_GJMW_1212_MONOMER or MetaCyc_GJMW_1214_MONOMER or MetaCyc_GJMW_1216_MONOMER or MetaCyc_GJMW_1406_MONOMER or MetaCyc_GJMW_1409_MONOMER or MetaCyc_GJMW_1411_MONOMER or MetaCyc_GJMW_1413_MONOMER or MetaCyc_GJMW_1415_MONOMER or MetaCyc_GJMW_1416_MONOMER or MetaCyc_GJMW_1417_MONOMER or MetaCyc_GJMW_1407_MONOMER.
- H(+) + NADPH + an oxidized electron acceptor <-> AH2 + NADP(+) in the intracellular. NADPH:acceptor oxidoreductase (EC 1.6.99.1, 1.6.99.6), encoded by MetaCyc_GJMW_363_MONOMER or MetaCyc_GJMW_685_MONOMER or MetaCyc_GJMW_2280_MONOMER or MetaCyc_GJMW_2793_MONOMER or MetaCyc_GJMW_3631_MONOMER.
- AH2 + poly(sulfide) macromolecule <-> poly(sulfide) macromolecule + hydrogen sulfide + an oxidized electron acceptor in the intracellular. MNXR63485_i (EC 1.97.1.3), encoded by MetaCyc_GJMW_714_MONOMER.
- H(+) + poly(sulfide) macromolecule <-> elemental sulfur + hydrogen sulfide in the intracellular. MNXR37787_i, no gene assigned.
- elemental sulfur + glutathione <-> S-sulfanylglutathionate(1-) in the intracellular. MNXR24790_i, no gene assigned.
- 2 H(+) + 2 S-sulfanylglutathionate(1-) <-> bisorganyltrisulfane + hydrogen sulfide in the intracellular. MNXR37333_i, no gene assigned.
- H(+) + a trans-2-enoyl-[acyl-carrier protein] + NADPH <-> NADP(+) + a 2,3,4-saturated fatty acyl-[acp] in the intracellular. MNXR20331_i (EC 1.3.1.10), no gene assigned.
- H(+) + NADH(2-) + a trans-2-enoyl-[acyl-carrier protein] <-> a 2,3,4-saturated fatty acyl-[acp] + NAD(+) in the intracellular. MNXR20330_i (EC 1.3.1.9), no gene assigned.
- CO(2) + a 3-oxoacyl-[acp] + holo-[acyl-carrier protein] <-> a 2,3,4-saturated fatty acyl-[acp] + a malonyl-[acp] in the intracellular. MNXR36837_i (EC 2.3.1.41), encoded by MetaCyc_GJMW_2601_MONOMER or MetaCyc_GJMW_2605_MONOMER.
- CO(2) + an acetoacetyl-[acp] + holo-[acyl-carrier protein] <-> acetyl-[acyl-carrier protein] + a malonyl-[acp] in the intracellular. MNXR47463_i (EC 2.3.1.41), encoded by MetaCyc_GJMW_2601_MONOMER or MetaCyc_GJMW_2605_MONOMER.
- CO(2) + a 3-oxoacyl-[acp] + holo-[acyl-carrier protein] <-> a malonyl-[acp] + acyl-[acyl-carrier protein] in the intracellular. MNXR61508_i (EC 2.3.1.41), encoded by MetaCyc_GJMW_1369_MONOMER or MetaCyc_GJMW_2601_MONOMER or MetaCyc_GJMW_2603_MONOMER or MetaCyc_GJMW_2605_MONOMER.
- a cis-Δ3-decenoyl-[acp] + a malonyl-[acp] <-> a 3-oxo-cis-Δ5-dodecenoyl-[acp] + CO(2) + holo-[acyl-carrier protein] in the intracellular. MNXR37931_i, encoded by MetaCyc_GJMW_2601_MONOMER.
- H2O + a palmitoyl-[acp] <-> H(+) + palmitate + holo-[acyl-carrier protein] in the intracellular. MNXR37887_i (EC 3.1.2.14), no gene assigned.
- H2O + a stearoyl-[acp] <-> H(+) + stearate + holo-[acyl-carrier protein] in the intracellular. MNXR63775_i (EC 3.1.2.14), no gene assigned.
- H2O + 1-palmitoyl-2-linoleoyl-phosphatidylcholine <-> H(+) + palmitate + 2-18:2(9Z,12Z)-lysophosphatidylcholine in the intracellular. MNXR22144_i (EC 3.1.1.32), encoded by MetaCyc_GJMW_4261_MONOMER.
- H(+) + a dodecanoyl-[acp] + malonyl-CoA <-> CoA + CO(2) + a 3-oxo-myristoyl-[acp] in the intracellular. MNXR63796_i (EC 2.3.1.41), encoded by MetaCyc_GJMW_2605_MONOMER.
- H(+) + a hexanoyl-[acp] + malonyl-CoA <-> CoA + CO(2) + a 3-oxo-octanoyl-[acp] in the intracellular. MNXR63793_i (EC 2.3.1.41), encoded by MetaCyc_GJMW_2605_MONOMER.
- H(+) + a palmitoyl-[acp] + malonyl-CoA <-> a 3-oxo-stearoyl-[acp] + CoA + CO(2) in the intracellular. MNXR63788_i (EC 2.3.1.41), encoded by MetaCyc_GJMW_2605_MONOMER.
- H(+) + 1,4-dihydroxy-2-naphthoate + all-trans-Octaprenyl diphosphate <-> diphosphate(3-) + CO(2) + 2-demethylmenaquinol-8 in the intracellular. MNXR55224_i (EC 2.5.1.74), encoded by MetaCyc_GJMW_4153_MONOMER.
- 2 H(+) + 2-Methyl-4-amino-5-hydroxymethylpyrimidine diphosphate + (R,Z)- 2-(2-carboxy-4-methylthiazol-5(2H)-ylidene)ethyl phosphate <-> diphosphate(3-) + CO(2) + thiamine(1+) monophosphate(2-) in the intracellular. MNXR62641_i (EC 2.5.1.3), encoded by MetaCyc_GJMW_4091_MONOMER.
- 2 H(+) + 2-Methyl-4-amino-5-hydroxymethylpyrimidine diphosphate + 2-(2-carboxy-4-methylthiazol-5-yl)ethyl phosphate <-> diphosphate(3-) + CO(2) + thiamine(1+) monophosphate(2-) in the intracellular. MNXR62640_i (EC 2.5.1.3), encoded by MetaCyc_GJMW_4091_MONOMER.
- H(+) + H(+) + 3-ureido-isobutyrate + H2O <-> CO(2) + NH4(+) + (R)-3-aminoisobutyric acid zwitterion in the intracellular. MNXR55115_i (EC 3.5.1.6), no gene assigned.
- CO(2) + NH4(+) + an L-amino acid <-> N-carbamoyl-L-amino acid + H2O in the intracellular. N-carbamoyl-L-amino acid amidohydrolase (EC 3.5.1.87), encoded by MetaCyc_GJMW_3164_MONOMER.
- H(+) + 2-oxoglutarate <-> CO(2) + 4-oxobutanoate in the intracellular. 2-Oxoglutarate carboxy-lyase (EC 4.1.1.71), encoded by MetaCyc_GJMW_2969_MONOMER.
- H(+) + (3E)-5-oxopent-3-ene-1,2,5-tricarboxylate <-> CO(2) + 2-oxohept-3-enedioate in the intracellular. MNXR7076_i (EC 4.1.1.68), encoded by MetaCyc_GJMW_2517_MONOMER.
- H(+) + L-tartrate <-> CO(2) + D-glycerate in the intracellular. (R,R)-tartrate carboxy-lyase (D-glycerate-forming) (EC 4.1.1.73), encoded by MetaCyc_GJMW_1888_MONOMER.
- 2 H(+) + urea-1-carboxylate + ADP + phosphate <-> urea + CO(2) + H2O + ATP in the intracellular. MNXR11510_i (EC 6.3.4.6), encoded by MetaCyc_GJMW_2983_MONOMER.
- 7 H(+) + nitrite + 6 a reduced cytochrome c552 <-> 6 an oxidized cytochrome c552 + NH4(+) + 2 H2O in the intracellular. MNXR24220_i (EC 1.7.2.2), encoded by MetaCyc_GJMW_4008_MONOMER.
- 4 H(+) + H2O + 4 porphobilinogen(1-) <-> 4 H(+) + 4 NH4(+) + hydroxymethylbilane in the intracellular. MNXR37222_i (EC 2.5.1.61), encoded by MetaCyc_GJMW_4277_MONOMER.
- H2O + uroporphyrinogen III(8-) <-> hydroxymethylbilane in the intracellular. MNXR32575_i (EC 4.2.1.75), encoded by MetaCyc_GJMW_4278_MONOMER.
- H(+) + 3-amino-L-alanine + H2O <-> 2 NH4(+) + pyruvate in the intracellular. 2,3-diaminopropanoate ammonia-lyase (adding water; pyruvate-forming) (EC 4.3.1.15), encoded by MetaCyc_GJMW_837_MONOMER.
- pyruvate + 2-Hydroxyethyl-ThPP <-> H(+) + 2-acetyllactate + Thiamine diphosphate in the intracellular. 2-Acetolactate pyruvate-lyase (carboxylating) (EC 2.2.1.6), encoded by EcDH1_0032 or EcDH1_0033 or EcDH1_3521 or EcDH1_3522 or EcDH1_4207.
- H(+) + AMP + Thiamine diphosphate <-> ATP + thiamine(1+) in the intracellular. MNXR57101_i (EC 2.7.6.2), no gene assigned.
- H(+) + thiamine(1+) monophosphate(2-) + ADP <-> ATP + thiamine(1+) in the intracellular. MNXR5103_i (EC 2.7.1.89), encoded by MetaCyc_GJMW_2590_MONOMER.
- H2O + thiamine(1+) monophosphate(2-) <-> thiamine(1+) + phosphate in the intracellular. MNXR5047_i (EC 3.1.3.2), encoded by MetaCyc_GJMW_737_MONOMER or MetaCyc_GJMW_4023_MONOMER.
- pyruvate + an electron-transfer-related quinol <-> an electron-transfer-related quinone + (R)-lactate in the intracellular. MNXR49244_i (EC 1.1.5.-), encoded by MetaCyc_GJMW_1561_MONOMER.
- glycerone phosphate + an electron-transfer-related quinol <-> an electron-transfer-related quinone + sn-glycerol 3-phosphate(2-) in the intracellular. MNXR49865_i (EC 1.1.5.3), encoded by MetaCyc_GJMW_1452_MONOMER or MetaCyc_GJMW_1454_MONOMER or MetaCyc_GJMW_1453_MONOMER.
- Ubiquinone-8 + sn-glycerol 3-phosphate(2-) <-> ubiquinol-8 + glycerone phosphate in the intracellular. MNXR55516_i (EC 1.1.5.3, 1.1.99.5), encoded by MetaCyc_GJMW_1453_MONOMER.
- an MDO-6-(glycerophospho)-D-glucose + 1,2-diacyl-sn-glycerol <-> an MDO-O-glucose + sn-glycerol 3-phosphate(2-) in the intracellular. MNXR62064_i (EC 2.7.8.20), encoded by MetaCyc_GJMW_3719_MONOMER.
- H2O + glycerol 1-phosphodiester <-> H(+) + sn-glycerol 3-phosphate(2-) + a primary alcohol in the intracellular. Glycerophosphodiester glycerophosphohydrolase (EC 3.1.4.46), encoded by MetaCyc_GJMW_1456_MONOMER or MetaCyc_GJMW_268_MONOMER.
- [protein]-disulfide + H2O + a primary alcohol <-> alkyl hydroperoxide + 2 peptidyl-cysteine in the intracellular. MNXR61450_i (EC 1.11.1.15), encoded by MetaCyc_GJMW_1218_MONOMER or MetaCyc_GJMW_3085_MONOMER.
- thioredoxin + alkyl hydroperoxide <-> thioredoxin disulfide + H2O + a primary alcohol in the intracellular. MNXR63926_i (EC 1.11.1.15), encoded by MetaCyc_GJMW_1218_MONOMER or MetaCyc_GJMW_3085_MONOMER.
- H2O + NAD(+) + a primary alcohol <-> H(+) + NADH(2-) + alkyl hydroperoxide in the intracellular. MNXR62107_i (EC 1.8.1.-), encoded by MetaCyc_GJMW_3084_MONOMER.
- H(+) + NADH(2-) + a trans hexadecenoyl-[acp] <-> a palmitoyl-[acp] + NAD(+) in the intracellular. MNXR23954_i (EC 1.3.1.9), no gene assigned.
- H(+) + NADH(2-) + a trans dodec-2-enoyl-[acp] <-> a dodecanoyl-[acp] + NAD(+) in the intracellular. MNXR23952_i (EC 1.3.1.9), no gene assigned.
- H(+) + NADH(2-) + a trans hex-2-enoyl-[acp] <-> a hexanoyl-[acp] + NAD(+) in the intracellular. MNXR23949_i (EC 1.3.1.9), no gene assigned.
- H(+) + NADH(2-) + a trans-octadec-2-enoyl-[acp] <-> a stearoyl-[acp] + NAD(+) in the intracellular. MNXR23934_i (EC 1.3.1.9), no gene assigned.
- H(+) + NADH(2-) + menadione <-> menadiol + NAD(+) in the intracellular. MNXR13475_i (EC 1.6.5.3, 1.6.5.9, 1.6.99.-, 1.6.99.5), encoded by MetaCyc_GJMW_986_MONOMER or MetaCyc_GJMW_1212_MONOMER or MetaCyc_GJMW_1214_MONOMER or MetaCyc_GJMW_1216_MONOMER or MetaCyc_GJMW_1406_MONOMER or MetaCyc_GJMW_1409_MONOMER or MetaCyc_GJMW_1411_MONOMER or MetaCyc_GJMW_1413_MONOMER or MetaCyc_GJMW_1415_MONOMER or MetaCyc_GJMW_1416_MONOMER or MetaCyc_GJMW_1417_MONOMER.
- H(+) + NADH(2-) + an [apo BCAA dehydrogenase E2 protein] N6-lipoyl-L-lysine <-> an [apo BCAA dehydrogenase E2 protein] N6-dihydrolipoyl-L-lysine + NAD(+) in the intracellular. MNXR22918_i (EC 1.8.1.4), encoded by MetaCyc_GJMW_3564_MONOMER.
- H(+) + NADH(2-) + a [2-oxoglutarate dehydrogenase E2 protein] N6-lipoyl-L-lysine <-> a [2-oxoglutarate dehydrogenase E2 protein] N6-dihydrolipoyl-L-lysine + NAD(+) in the intracellular. MNXR22917_i (EC 1.8.1.4), encoded by MetaCyc_GJMW_3564_MONOMER.
- H(+) + NADH(2-) + a [lipoyl-carrier protein] N6-lipoyl-L-lysine <-> a [lipoyl-carrier protein] N6-dihydrolipoyl-L-lysine + NAD(+) in the intracellular. MNXR61473_i (EC 1.8.1.4), encoded by MetaCyc_GJMW_3564_MONOMER.
- H(+) + NADH(2-) + lipoamide <-> (R)-dihydrolipoamide + NAD(+) in the intracellular. Dihydrolipoamide:NAD+ oxidoreductase (EC 1.8.1.4), encoded by MetaCyc_GJMW_3564_MONOMER.
- DNA + NAD(+) + (deoxynucleotides)(m) <-> AMP + beta-nicotinamide D-ribonucleotide + (deoxynucleotides)(m) in the intracellular. MNXR61938_i (EC 6.5.1.2), encoded by MetaCyc_GJMW_59_MONOMER or MetaCyc_GJMW_1279_MONOMER.
- H(+) + fatty acid anion + a primary alcohol <-> carboxylic ester + H2O in the intracellular. Carboxylic-ester hydrolase (EC 3.1.1.1), encoded by MetaCyc_GJMW_1541_MONOMER or MetaCyc_GJMW_3319_MONOMER.
- a primary alcohol + phosphate <-> phosphate monoester (0) + H2O in the intracellular. phosphate-monoester phosphohydrolase (EC 3.1.3.1, 3.1.3.2), encoded by MetaCyc_GJMW_737_MONOMER or MetaCyc_GJMW_4023_MONOMER or MetaCyc_GJMW_171_MONOMER or MetaCyc_GJMW_221_MONOMER or MetaCyc_GJMW_2053_MONOMER or MetaCyc_GJMW_2451_MONOMER or MetaCyc_GJMW_2715_MONOMER or MetaCyc_GJMW_2961_MONOMER or MetaCyc_GJMW_2986_MONOMER or MetaCyc_GJMW_3293_MONOMER or MetaCyc_GJMW_3947_MONOMER.
- acceptor beta-D-glucuronoside + H2O <-> a primary alcohol + D-glucuronate in the intracellular. MNXR61891_i (EC 3.2.1.31), encoded by MetaCyc_GJMW_2072_MONOMER.
- keto-D-fructuronate <-> D-glucuronate in the intracellular. MNXR61965_i (EC 5.3.1.12), encoded by MetaCyc_GJMW_621_MONOMER.
- thioredoxin + ribonucleoside diphosphate <-> thioredoxin disulfide + H2O + 2'-deoxyribonucleoside diphosphate in the intracellular. 2'-Deoxyribonucleoside diphosphate:oxidized-thioredoxin 2'-oxidoreductase (EC 1.17.4.1), encoded by MetaCyc_GJMW_1032_MONOMER or MetaCyc_GJMW_1033_MONOMER or MetaCyc_GJMW_1460_MONOMER or MetaCyc_GJMW_1461_MONOMER.
- thioredoxin + ribonucleoside triphosphate <-> thioredoxin disulfide + H2O + 2'-deoxyribonucleoside triphosphate in the intracellular. 2'-Deoxyribonucleoside triphosphate:oxydized-thioredoxin 2'-oxidoreductase (EC 1.17.4.2), encoded by MetaCyc_GJMW_3838_MONOMER.
- 2'-deoxyribonucleoside triphosphate + DNA <-> diphosphate(3-) + DNA in the intracellular. Deoxynucleoside triphosphate:DNA deoxynucleotidyltransferase (EC 2.7.7.31, 2.7.7.49, 2.7.7.7), encoded by MetaCyc_GJMW_1845_MONOMER or MetaCyc_GJMW_2_MONOMER or MetaCyc_GJMW_2513_MONOMER or MetaCyc_GJMW_2597_MONOMER or MetaCyc_GJMW_3052_MONOMER or MetaCyc_GJMW_3207_MONOMER or MetaCyc_GJMW_3447_MONOMER or MetaCyc_GJMW_3465_MONOMER or MetaCyc_GJMW_3497_MONOMER or MetaCyc_GJMW_3617_MONOMER or MetaCyc_GJMW_3705_MONOMER or MetaCyc_GJMW_3820_MONOMER or MetaCyc_GJMW_4221_MONOMER or MetaCyc_GJMW_3417_MONOMER.
- H2O + DNA <-> DNA + a nucleoside monophosphate in the intracellular. MNXR61634_i (EC 3.1.11.1), encoded by MetaCyc_GJMW_1683_MONOMER.
- H2O + single-stranded DNA <-> a single-stranded oligodeoxyribonucleotide + a nucleoside monophosphate in the intracellular. MNXR61637_i (EC 3.1.11.6), encoded by MetaCyc_GJMW_3255_MONOMER or MetaCyc_GJMW_1188_MONOMER.
- DNA <-> DNA + a nucleoside monophosphate in the intracellular. MNXR36846_i (EC 3.1.11.2), encoded by MetaCyc_GJMW_1938_MONOMER.
- a tRNA precursor with a 5' extension and a short 3' extension <-> a tRNA precursor with a 5' extension + a nucleoside monophosphate in the intracellular. MNXR38001_i (EC 3.1.13.5), encoded by MetaCyc_GJMW_2035_MONOMER.
- ribonucleoside diphosphate + a tRNA precursor with a 5' extension <-> a tRNA precursor with a 5' extension and a short 3' extension + phosphate in the intracellular. MNXR37999_i (EC 2.7.7.56), encoded by MetaCyc_GJMW_63_MONOMER.
- a tRNA precursor with a 5' extension and a long 3' trailer <-> a tRNA precursor with a 5' extension and a short 3' extension + a nucleoside monophosphate in the intracellular. MNXR37998_i (EC 3.1.13.1), encoded by MetaCyc_GJMW_193_MONOMER or MetaCyc_GJMW_2035_MONOMER or MetaCyc_GJMW_2407_MONOMER or MetaCyc_GJMW_3896_MONOMER.
- a tRNA precursor with a 5' extension and a short 3' extension <-> a single-stranded RNA + a tRNA precursor with a short 3' extension in the intracellular. MNXR19665_i (EC 3.1.26.5), encoded by MetaCyc_GJMW_193_MONOMER or MetaCyc_GJMW_2035_MONOMER or MetaCyc_GJMW_4375_MONOMER.
- RNase III mRNA processing substrate <-> RNase III processing product mRNA + 2 a single-stranded RNA in the intracellular. MNXR19663_i (EC 3.1.26.3), encoded by MetaCyc_GJMW_193_MONOMER or MetaCyc_GJMW_2035_MONOMER or MetaCyc_GJMW_1130_MONOMER or MetaCyc_GJMW_1342_MONOMER.
- a tRNA precursor with a 5' extension <-> a single-stranded RNA + an uncharged tRNA in the intracellular. MNXR24308_i (EC 3.1.26.5), encoded by MetaCyc_GJMW_193_MONOMER or MetaCyc_GJMW_2035_MONOMER.
- RNase G degradation substrate mRNA <-> 2 a single-stranded RNA in the intracellular. MNXR24323_i (EC 3.1.26.12), encoded by MetaCyc_GJMW_193_MONOMER or MetaCyc_GJMW_2035_MONOMER.
- 5S rRNA + 2 a single-stranded RNA <-> 9S rRNA in the intracellular. MNXR24322_i (EC 3.1.26.12), encoded by MetaCyc_GJMW_193_MONOMER or MetaCyc_GJMW_2035_MONOMER.
- RNase E mRNA processing substrate <-> RNase E processing product mRNA + a single-stranded RNA in the intracellular. MNXR24321_i (EC 3.1.26.12), encoded by MetaCyc_GJMW_193_MONOMER or MetaCyc_GJMW_2035_MONOMER.
- RNase E degradation substrate mRNA <-> a single-stranded RNA in the intracellular. MNXR19661_i (EC 3.1.26.12), encoded by MetaCyc_GJMW_193_MONOMER or MetaCyc_GJMW_2035_MONOMER.
- messenger RNA <-> 2 a single-stranded RNA in the intracellular. MNXR61664_i (EC 3.1.26.-, 3.1.27.6), encoded by MetaCyc_GJMW_3080_MONOMER.
- rRNA <-> 2 a single-stranded RNA in the intracellular. MNXR63952_i (EC 3.1.27.6), encoded by MetaCyc_GJMW_3080_MONOMER.
- 23S rRNA <-> 2 a single-stranded RNA in the intracellular. MNXR24326_i (EC 3.1.27.6), encoded by MetaCyc_GJMW_3080_MONOMER.
- ribonucleoside diphosphate + an uncharged tRNA <-> a tRNA precursor with a short 3' extension + phosphate in the intracellular. MNXR38000_i (EC 2.7.7.56), encoded by MetaCyc_GJMW_63_MONOMER.
- a tRNA precursor with a short 3' extension <-> an uncharged tRNA + a nucleoside monophosphate in the intracellular. MNXR38002_i (EC 3.1.13.5), encoded by MetaCyc_GJMW_2035_MONOMER.
- a nucleoside monophosphate <-> RNase II degradation substrate mRNA in the intracellular. MNXR36848_i (EC 3.1.13.1), encoded by MetaCyc_GJMW_193_MONOMER or MetaCyc_GJMW_2035_MONOMER or MetaCyc_GJMW_2407_MONOMER or MetaCyc_GJMW_3896_MONOMER.
- a nucleoside monophosphate <-> mutated tRNA in the intracellular. MNXR38004_i (EC 3.1.13.1), encoded by MetaCyc_GJMW_2407_MONOMER or MetaCyc_GJMW_3896_MONOMER.
- a tRNA precursor with a 5' extension and a long 3' trailer <-> a tRNA precursor with a 5' extension + a nucleoside monophosphate in the intracellular. MNXR37944_i (EC 3.1.13.1), encoded by MetaCyc_GJMW_2407_MONOMER or MetaCyc_GJMW_3896_MONOMER.
- a nucleoside monophosphate + polynucleotide <-> a tRNA precursor in the intracellular. MNXR61640_i (EC 3.1.13.5), encoded by MetaCyc_GJMW_1884_MONOMER.
- H2O + a RNA-DNA hybrid <-> DNA + a nucleoside monophosphate in the intracellular. MNXR61655_i (EC 3.1.26.4), encoded by MetaCyc_GJMW_3466_MONOMER or MetaCyc_GJMW_3498_MONOMER.
- H2O + a nucleoside monophosphate <-> ribonucleoside + phosphate in the intracellular. 5'-ribonucleotide phosphohydrolase (EC 3.1.3.31, 3.1.3.5), encoded by MetaCyc_GJMW_1401_MONOMER.
- H2O + nucleoside 3'-phosphate <-> ribonucleoside + phosphate in the intracellular. 3'-Ribonucleotide phosphohydrolase (EC 3.1.3.31, 3.1.3.6), encoded by MetaCyc_GJMW_964_MONOMER.
- H2O + DNA <-> a 5'-phospho terminated DNA + a 3'-hydroxy terminated DNA in the intracellular. MNXR61647_i (EC 3.1.21.7), encoded by MetaCyc_GJMW_4086_MONOMER.
- DNA + an alkylated nucleobase <-> an alkylated DNA + H2O in the intracellular. MNXR61738_i (EC 3.2.2.21), encoded by MetaCyc_GJMW_1626_MONOMER.
- a DNA with alkylated adenine + H2O <-> DNA + 3-methyladenine in the intracellular. 3.2.2.20-RXN, encoded by MetaCyc_GJMW_164_MONOMER.
- 3-methyladenine + a DNA containing a purinic site <-> a DNA with alkylated adenine + H2O in the intracellular. MNXR24216_i (EC 3.2.2.20), encoded by MetaCyc_GJMW_164_MONOMER.
- DNA + 2,6-diamino-5-formamido-4-hydroxypyrimidine <-> a DNA containing ring-opened 7-methylguanine + H2O in the intracellular. MNXR36914_i (EC 3.2.2.23), encoded by MetaCyc_GJMW_71_MONOMER.
- a polycistronic tRNA precursor <-> a tRNA precursor with a 5' extension and a short 3' extension + a polycistronic tRNA precursor in the intracellular. MNXR24313_i (EC 3.1.26.12), encoded by MetaCyc_GJMW_193_MONOMER or MetaCyc_GJMW_2035_MONOMER.
- a polycistronic tRNA precursor <-> a polycistronic tRNA precursor + a tRNA precursor with a 5' extension and a long 3' trailer in the intracellular. MNXR24306_i (EC 3.1.26.12), encoded by MetaCyc_GJMW_193_MONOMER or MetaCyc_GJMW_2035_MONOMER.